One subsystem of bin6_SPAdes_re-assembly_contigs.fa_assembly.RAST.mdl (vicru93/Community-scale-metabolic-modelling-in-AD), a genome-scale metabolic model of an organism or community that the file does not name: 3 reactions and 4 genes.
The model file names no subsystems; reactions are grouped by the subsystem or pathway that their identifiers have in BiGG, VMH, KEGG or MetaCyc, so a group may be only a fragment of its pathway.

1. 1D-myo-Inositol 1-phosphate phosphohydrolase, EC 3.1.3.25
   H2O + Inositol 1-phosphate => Phosphate + L-Inositol  (cytosol)
   Genes: bin6_SPAdes_re-assembly_contigs.fa_assembly.RAST.CDS.1531 and bin6_SPAdes_re-assembly_contigs.fa_assembly.RAST.CDS.1531_mRNA

2. 1D-myo-Inositol 4-phosphate phosphohydrolase, EC 3.1.3.25
   H2O + Inositol 4-phosphate => Phosphate + L-Inositol  (cytosol)
   Genes: bin6_SPAdes_re-assembly_contigs.fa_assembly.RAST.CDS.1531 and bin6_SPAdes_re-assembly_contigs.fa_assembly.RAST.CDS.1531_mRNA

3. 2,4,6/3,5-Pentahydroxycyclohexanone hydro-lyase, EC 4.2.1.44
   2-Inosose => H2O + DKDI  (cytosol)
   Genes: bin6_SPAdes_re-assembly_contigs.fa_assembly.RAST.CDS.3391 and bin6_SPAdes_re-assembly_contigs.fa_assembly.RAST.CDS.3391_mRNA

Genes: bin6_SPAdes_re-assembly_contigs.fa_assembly.RAST.CDS.1531, bin6_SPAdes_re-assembly_contigs.fa_assembly.RAST.CDS.1531_mRNA, bin6_SPAdes_re-assembly_contigs.fa_assembly.RAST.CDS.3391, bin6_SPAdes_re-assembly_contigs.fa_assembly.RAST.CDS.3391_mRNA

Subsystem: Inositol phosphate metabolism